Lipid Metabolism in an organism or community that the file does not name
Subsystem of SRR9275152.asm1 (Gibbons-Lab/2021_microbiome_course_data), a genome-scale metabolic model of an organism or community that the file does not name. It holds 8 reactions and 5 genes.
The model file names no subsystems; reactions are grouped by the subsystem or pathway that their identifiers have in BiGG, VMH, KEGG or MetaCyc, so a group may be only a fragment of its pathway.

reaction | equation | compartment | EC | gene rule | PMID
GLCRt1: Transport by Glut-5 Transporter into Extracellular Space | D-Glucarate [extracellular space] ⇌ D-Glucarate [cytosol] | several | - | - | -
GLYCK_1: Glycerate kinase | ATP + (R)-Glycerate → 3-Phospho-D-glycerate + ADP + H+ | cytosol | - | k141_119_1 | -
GPDDA1_1: Glycerophosphodiester phosphodiesterase (Glycerophosphocholine) | Sn-Glycero-3-phosphocholine + H2O → Choline + Glycerol 3-phosphate + H+ | extracellular space | - | k141_128_7 or k141_154_20 | -
GPDDA2_1: Glycerophosphodiester phosphodiesterase (Glycerophosphoethanolamine) | Glycerophosphoglycerol + H2O → Glycerol 3-phosphate + Glycerol + H+ | extracellular space | - | k141_128_7 or k141_154_20 | -
GPDDA3_1: Glycerophosphodiester phosphodiesterase (Glycerophosphoserine) | Glycerophosphoserine + H2O → Glycerol 3-phosphate + H+ + L-Serine | extracellular space | - | k141_128_7 or k141_154_20 | -
GPDDA4_1: Glycerophosphodiester phosphodiesterase (Glycerophosphoglycerol) | Glycerophosphoglycerol [extracellular space] + H2O [cytosol] → Glycerol 3-phosphate [cytosol] + Glycerol [cytosol] + H+ [cytosol] | several | - | k141_128_7 or k141_154_20 | -
GLYK1: Glycerol kinase (reversible) | ATP + Glycerol → ADP + Glycerol 3-phosphate + H+ | cytosol | - | k141_30_21 | -
NADDPp_1: NAD diphosphatase, peroxisomal | H2O + NAD+ ⇌ AMP + NMN + 2 H+ | cytosol | - | k141_49_2 | -

Genes: k141_119_1, k141_30_21, k141_128_7, k141_154_20, k141_49_2